De Novo Triacylglycerol Biosynthesis TG(20:1(11Z)/24:1(15Z)/20:4(5Z,8Z,11Z,14Z)) (PW137944)

Organism: Mus musculus
Category: Metabolic
Propagated by homology from PW023668

Summary
A triglyceride (TG, triacylglycerol, TAG, or triacylglyceride) is an ester derived from glycerol and three fatty acids. Triglycerides are the main constituents of body fat in humans and other animals, as well as vegetable fat. They are also present in the blood to enable the bidirectional transference of adipose fat and blood glucose from the liver, and are a major component of human skin oils. (Wikipedia) De novo biosynthesis of triglycerides is also known as the phosphatidic acid pathway, and it is mainly associated with the liver and adipose tissue. All membrane-localized enzymes are coloured dark green in the image. First, dihydroxyacetone phosphate (or glycerone phosphate) from glycolysis is used by the cytosolic enzyme glycerol-3-phosphate dehydrogenase [NAD(+)] to synthesize sn-glycerol 3-phosphate. Second, the mitochondrial outer membrane enzyme glycerol-3-phosphate acyltransferase esterifies an acyl-group to the sn-1 position of sn-glycerol 3-phosphate to form 1-acyl-sn-glycerol 3-phosphate (lysophosphatidic acid or LPA). The next three steps are localized to the endoplasmic reticulum membrane. The enzyme 1-acyl-sn-glycerol-3-phosphate acyltransferase converts LPA into phosphatidic acid (1,2-diacyl-sn-glycerol 3-phosphate) by esterifying an acyl-group to the sn-2 position of the glycerol backbone. Next, magnesium-dependent phosphatidate phosphatase catalyzes the conversion of phosphatidic acid into diacylglycerol. Last, the enzyme diacylglycerol O-acyltransferase synthesizes triacylglycerol from diacylglycerol and a fatty acyl-CoA.

Reactions among these elements
1. Dihydroxyacetone phosphate + NADH => Glycerol 3-phosphate + NAD; catalysed by Glycerol-3-phosphate dehydrogenase [NAD(+)], cytoplasmic (Gpd1)
2. Gondoyl-CoA + Glycerol 3-phosphate => Coenzyme A + LysoPA(20:1(11Z)/0:0); catalysed by Glycerol-3-phosphate acyltransferase (Gpam)
3. LysoPA(20:1(11Z)/0:0) + Nervonoyl-CoA => Coenzyme A + PA(20:1(11Z)/24:1(15Z)); catalysed by 1-Acyl-sn-glycerol-3-phosphate acyltransferase (Agpat2)
4. PA(20:1(11Z)/24:1(15Z)) + Water => DG(20:1(11Z)/24:1(15Z)/0:0) + Phosphate; catalysed by Phosphatidate phosphatase (Lpin1)
5. DG(20:1(11Z)/24:1(15Z)/0:0) + Arachidonyl-CoA => TG(20:1(11Z)/24:1(15Z)/20:4(5Z,8Z,11Z,14Z)) + Coenzyme A; catalysed by Diacylglycerol O-acyltransferase

Proteins
Glycerol-3-phosphate dehydrogenase [NAD(+)], cytoplasmic (Gpd1, P13707); Glycerol-3-phosphate dehydrogenase [NAD(+)], cytoplasmic (Gpd1, Q5DTS5); Glycerol-3-phosphate acyltransferase; 1-acyl-sn-glycerol-3-phosphate acyltransferase

Genes in the diagram
Gpam, Agpat1, Lpin1, Dgat1

Metabolites
Arachidonyl-CoA; Coenzyme A; DG(20:1(11Z)/24:1(15Z)/0:0); Dihydroxyacetone phosphate; Glycerol 3-phosphate; Gondoyl-CoA; Hydrogen Ion; LysoPA(20:1(11Z)/0:0); NAD; NADH; Nervonoyl-CoA; PA(20:1(11Z)/24:1(15Z)); Phosphate; TG(20:1(11Z)/24:1(15Z)/20:4(5Z,8Z,11Z,14Z)); Water